# Biosynthesis of nucleotide sugars - Mycolicibacterium rufum
KEGG pathway mrf01250
Organism: Mycolicibacterium rufum (Prokaryotes > Bacteria > Actinomycetota > Mycolicibacterium)
The steps and any description are KEGG's general ones. This genome's genes are matched to them by orthology.
Class: Pathway map

[UDP-MurNAc biosynthesis, Fru-6P => UDP-MurNAc (module M00995, complete in this genome)]
1) D-Fructose 6-phosphate => D-Glucosamine 6-phosphate. L-Glutamine + D-Fructose 6-phosphate <=> L-Glutamate + D-Glucosamine 6-phosphate (R00768, EC 2.6.1.16). Catalysed by glutamine---fructose-6-phosphate transaminase (isomerizing): glmS (MJO55_05935).
2) D-Glucosamine 6-phosphate => alpha-D-Glucosamine 1-phosphate. alpha-D-Glucosamine 1-phosphate <=> D-Glucosamine 6-phosphate (R02060, EC 5.4.2.10). Catalysed by phosphoglucosamine mutase: glmM (MJO55_05890).
3) alpha-D-Glucosamine 1-phosphate => N-Acetyl-alpha-D-glucosamine 1-phosphate. Acetyl-CoA + alpha-D-Glucosamine 1-phosphate <=> CoA + N-Acetyl-alpha-D-glucosamine 1-phosphate (R05332, EC 2.3.1.157). Catalysed by bifunctional UDP-N-acetylglucosamine pyrophosphorylase / glucosamine-1-phosphate N-acetyltransferase: glmU (MJO55_21795).
4) N-Acetyl-alpha-D-glucosamine 1-phosphate => UDP-N-acetyl-alpha-D-glucosamine. UTP + N-Acetyl-alpha-D-glucosamine 1-phosphate <=> Diphosphate + UDP-N-acetyl-alpha-D-glucosamine (R00416, EC 2.7.7.23). Catalysed by bifunctional UDP-N-acetylglucosamine pyrophosphorylase / glucosamine-1-phosphate N-acetyltransferase: glmU.
5) UDP-N-acetyl-alpha-D-glucosamine => UDP-N-acetyl-3-(1-carboxyvinyl)-D-glucosamine. Phosphoenolpyruvate + UDP-N-acetyl-alpha-D-glucosamine <=> UDP-N-acetyl-3-(1-carboxyvinyl)-D-glucosamine + Orthophosphate (R00660, EC 2.5.1.7). Catalysed by UDP-N-acetylglucosamine 1-carboxyvinyltransferase: murA (MJO55_19590).
6) UDP-N-acetyl-3-(1-carboxyvinyl)-D-glucosamine => UDP-N-acetylmuramate. UDP-N-acetylmuramate + NAD+ <=> UDP-N-acetyl-3-(1-carboxyvinyl)-D-glucosamine + NADH + H+ (R03191, EC 1.3.1.98). Catalysed by UDP-N-acetylmuramate dehydrogenase: MJO55_03270. Alternatively: UDP-N-acetylmuramate + NADP+ <=> UDP-N-acetyl-3-(1-carboxyvinyl)-D-glucosamine + NADPH + H+ (R03192, EC 1.3.1.98). Catalysed by UDP-N-acetylmuramate dehydrogenase: MJO55_03270.

[UDP-Glc biosynthesis, Glc => UDP-Glc (module M00549, complete in this genome)]
1) alpha-D-Glucose => alpha-D-Glucose 6-phosphate. ATP + alpha-D-Glucose <=> ADP + alpha-D-Glucose 6-phosphate (R01786, EC 2.7.1.2). Catalysed by glucokinase: MJO55_05120. Alternatively: Polyphosphate + alpha-D-Glucose <=> Polyphosphate + alpha-D-Glucose 6-phosphate (R02189, EC 2.7.1.63). Catalysed by polyphosphate glucokinase: MJO55_11080.
2) alpha-D-Glucose 6-phosphate => D-Glucose 1-phosphate. D-Glucose 1-phosphate <=> alpha-D-Glucose 6-phosphate (R00959, EC 5.4.2.2). Catalysed by phosphoglucomutase: pgm (MJO55_08850).
3) D-Glucose 1-phosphate => UDP-glucose. UTP + D-Glucose 1-phosphate <=> Diphosphate + UDP-glucose (R00289, EC 2.7.7.9). Catalysed by UTP--glucose-1-phosphate uridylyltransferase: MJO55_22035.

[dTDP-L-Rha biosynthesis, Glc-1P => dTDP-L-Rha (module M00793, complete in this genome)]
1) D-Glucose 1-phosphate => dTDP-glucose. dTTP + D-Glucose 1-phosphate <=> Diphosphate + dTDP-glucose (R02328, EC 2.7.7.24). Catalysed by glucose-1-phosphate thymidylyltransferase: rfbA (MJO55_02130), rfbA (MJO55_07235).
2) dTDP-glucose => dTDP-4-oxo-6-deoxy-D-glucose. dTDP-glucose <=> dTDP-4-oxo-6-deoxy-D-glucose + H2O (R06513, EC 4.2.1.46). Catalysed by dTDP-glucose 4,6-dehydratase: rfbB (MJO55_05620), MJO55_13645.
3) dTDP-4-oxo-6-deoxy-D-glucose <=> dTDP-4-dehydro-beta-L-rhamnose (R06514, EC 5.1.3.13). Catalysed by dTDP-4-dehydrorhamnose 3,5-epimerase: MJO55_05615, rfbC (MJO55_24350); dTDP-4-dehydrorhamnose 3,5-epimerase/reductase: MJO55_07230.
4) dTDP-4-dehydro-beta-L-rhamnose => dTDP-L-rhamnose. dTDP-L-rhamnose + NADP+ <=> dTDP-4-dehydro-beta-L-rhamnose + NADPH + H+ (R02777, EC 1.1.1.133). Catalysed by dTDP-4-dehydrorhamnose reductase: rfbD (MJO55_07435); dTDP-4-dehydrorhamnose 3,5-epimerase/reductase: MJO55_07230.

[GDP-Man biosynthesis, Fru-6P => GDP-Man (module M01000, complete in this genome)]
1) D-Fructose 6-phosphate <=> D-Mannose 6-phosphate. D-Mannose 6-phosphate <=> D-Fructose 6-phosphate (R00772, EC 5.3.1.8). Catalysed by mannose-6-phosphate isomerase: manA (MJO55_07500).
2) D-Mannose 6-phosphate <=> D-Mannose 1-phosphate (R01818, EC 5.4.2.8). Catalysed by phosphomannomutase: MJO55_06700, MJO55_07490.
3) D-Mannose 1-phosphate => GDP-mannose. GTP + D-Mannose 1-phosphate <=> Diphosphate + GDP-mannose (R00885, EC 2.7.7.13). Catalysed by mannose-1-phosphate guanylyltransferase: MJO55_07450.

[GDP-L-Fuc biosynthesis, GDP-Man => GDP-L-Fuc (module M01016, complete in this genome)]
1) GDP-mannose => GDP-4-dehydro-6-deoxy-D-mannose. GDP-mannose <=> GDP-4-dehydro-6-deoxy-D-mannose + H2O (R00888, EC 4.2.1.47). Catalysed by GDPmannose 4,6-dehydratase: gmd (MJO55_07320).
2) GDP-4-dehydro-6-deoxy-D-mannose => GDP-L-fucose. GDP-L-fucose + NADP+ <=> GDP-4-dehydro-6-deoxy-D-mannose + NADPH + H+ (R05692, EC 1.1.1.271). Catalysed by GDP-L-fucose synthase: MJO55_07325.

[UDP-Galf biosynthesis, UDP-Glc => UDP-Galf (module M01004, complete in this genome)]
1) UDP-glucose <=> UDP-alpha-D-galactose (R00291, EC 5.1.3.2). Catalysed by UDP-glucose 4-epimerase: MJO55_01850, MJO55_03420, MJO55_07160, MJO55_16705, MJO55_24400, MJO55_24650.
2) UDP-alpha-D-galactose <=> UDP-alpha-D-galactofuranose (R00505, EC 5.4.99.9). Catalysed by UDP-galactopyranose mutase: glf (MJO55_25995).

[ADP-LDmanHep biosynthesis, sedoheptulose-7P => ADP-LDmanHep (module M00064, partly present)]
1) Sedoheptulose 7-phosphate <=> D-glycero-beta-D-manno-Heptose 7-phosphate (R05645, EC 5.3.1.28). Catalysed by D-sedoheptulose 7-phosphate isomerase: MJO55_13665.
2) D-glycero-beta-D-manno-Heptose 7-phosphate => D-glycero-beta-D-manno-Heptose 1,7-bisphosphate. ATP + D-glycero-beta-D-manno-Heptose 7-phosphate <=> ADP + D-glycero-beta-D-manno-Heptose 1,7-bisphosphate (R05646, EC 2.7.1.167). Catalysed by D-beta-D-heptose 7-phosphate kinase / D-beta-D-heptose 1-phosphate adenosyltransferase: rfaE2 (MJO55_13670).
3) D-glycero-beta-D-manno-Heptose 1,7-bisphosphate => D-glycero-beta-D-manno-Heptose 1-phosphate. Reaction R05647. No gene is listed for this step.
4) D-glycero-beta-D-manno-Heptose 1-phosphate => ADP-D-glycero-beta-D-manno-heptose. ATP + D-glycero-beta-D-manno-Heptose 1-phosphate <=> Diphosphate + ADP-D-glycero-beta-D-manno-heptose (R05644, EC 2.7.7.70). Catalysed by D-beta-D-heptose 7-phosphate kinase / D-beta-D-heptose 1-phosphate adenosyltransferase: rfaE2.
5) ADP-D-glycero-beta-D-manno-heptose => ADP-L-glycero-beta-D-manno-heptose. Reaction R05176. No gene is listed for this step.

[Further reactions]
  D-Glucose 1-phosphate => CDP-glucose. CTP + D-Glucose 1-phosphate <=> Diphosphate + CDP-glucose (R00956, EC 2.7.7.33). Catalysed by glucose-1-phosphate cytidylyltransferase: MJO55_03350, MJO55_24335.
  Sedoheptulose 7-phosphate <=> D-glycero-alpha-D-manno-Heptose 7-phosphate (R09769, EC 5.3.1.28). Catalysed by D-sedoheptulose 7-phosphate isomerase: MJO55_13665.
  UDP-glucose => UDP-glucuronate. UDP-glucose + H2O + 2 NAD+ <=> UDP-glucuronate + 2 NADH + 2 H+ (R00286, EC 1.1.1.22). Catalysed by UDPglucose 6-dehydrogenase: MJO55_02105, MJO55_13685.
  D-Glucose 1-phosphate => ADP-glucose. ATP + D-Glucose 1-phosphate <=> Diphosphate + ADP-glucose (R00948, EC 2.7.7.27). Catalysed by glucose-1-phosphate adenylyltransferase: glgC (MJO55_02040), glgC (MJO55_20275).
  GDP-mannose => GDP-D-mannuronate. GDP-mannose + H2O + 2 NAD+ <=> GDP-D-mannuronate + 2 NADH + 2 H+ (R00880, EC 1.1.1.132). Catalysed by GDP-mannose 6-dehydrogenase: MJO55_24360.
  dTDP-6-deoxy-beta-L-talose <=> dTDP-L-rhamnose (R10279, EC 5.1.3.25). Catalysed by dTDP-L-rhamnose 4-epimerase: MJO55_03650.
  alpha-D-Glucose 6-phosphate <=> D-Fructose 6-phosphate (R13199, EC 5.3.1.9). Catalysed by glucose-6-phosphate isomerase: pgi (MJO55_22260).
  UDP-L-arabinose <=> UDP-L-arabinofuranose (R09009, EC 5.4.99.9). Catalysed by UDP-galactopyranose mutase: glf.
  D-Fructose => D-Fructose 6-phosphate. ATP + D-Fructose <=> ADP + D-Fructose 6-phosphate (R00760, EC 2.7.1.4). Catalysed by fructokinase: MJO55_22365.

[Modules complete in this genome]
  UDP-Glc biosynthesis, Glc => UDP-Glc (M00549)
  dTDP-L-Rha biosynthesis, Glc-1P => dTDP-L-Rha (M00793)
  UDP-GlcNAc biosynthesis, prokaryotes, Fru-6P => UDP-GlcNAc (M00909)
  UDP-MurNAc biosynthesis, Fru-6P => UDP-MurNAc (M00995)
  GDP-L-Fuc biosynthesis, GDP-Man => GDP-L-Fuc (M01016)
  UDP-Galf biosynthesis, UDP-Glc => UDP-Galf (M01004)
  GDP-Man biosynthesis, Fru-6P => GDP-Man (M01000)
